One subsystem of metaCyc (sthiele/pyasp), a genome-scale metabolic model of an organism or community that the file does not name: 9 reactions.
The model file names no subsystems; reactions are grouped by the subsystem or pathway that their identifiers have in BiGG, VMH, KEGG or MetaCyc, so a group may be only a fragment of its pathway.

reaction | equation | compartment | EC | gene rule | PMID
3-hydroxyethylchlorophyllide-a hydro-lyase (chlorophyllide-a-forming) | chlorophyllide a: C35H33N4O5Mg + H2O: H2O <-> 3-hydroxyethylchlorophyllide a: C35H35N4O6Mg | CCO-CYTOSOL | - | - | -
RXN-8786 | 3-hydroxyethylchlorophyllide a: C35H35N4O6Mg + 2 H+: H <-> 2-desacetyl-2-hydroxyethyl bacteriochlorophyllide a,: C35H37N4O6Mg | CCO-CYTOSOL | - | - | -
RXN-8787 | 2-desacetyl-2-hydroxyethyl bacteriochlorophyllide a,: C35H37N4O6Mg <-> bacteriochlorophyllide a: C35H35N4O6Mg + 2 H+: H | CCO-CYTOSOL | - | - | -
RXN-8788 | H+: H + bacteriochlorophyllide a: C35H35N4O6Mg + all-trans-geranyl-geranyl diphosphate: C20H33O7P2 <-> geranylgeranyl-bacteriochlorophyll a: C55H68N4O6Mg + diphosphate: HO7P2 | CCO-CYTOSOL | - | - | -
RXN-8789 | geranylgeranyl-bacteriochlorophyll a: C55H68N4O6Mg + NADPH: C21H26N7O17P3 + H+: H <-> dihydrogeranylgeranyl-bacteriochlorophyll a: C55H70N4O6Mg + NADP+: C21H25N7O17P3 | CCO-CYTOSOL | - | - | -
RXN-8790 | dihydrogeranylgeranyl-bacteriochlorophyll a: C55H70N4O6Mg + NADPH: C21H26N7O17P3 + H+: H <-> tetrahydrogeranylgeranyl-bacteriochlorophyll a: C55H72N4O6Mg + NADP+: C21H25N7O17P3 | CCO-CYTOSOL | - | - | -
RXN-8791 | tetrahydrogeranylgeranyl-bacteriochlorophyll a: C55H72N4O6Mg + NADPH: C21H26N7O17P3 + H+: H <-> bacteriochlorophyll a: C55H74N4O6Mg + NADP+: C21H25N7O17P3 | CCO-CYTOSOL | - | - | -
RXN-8793 | 3-vinyl-bacteriochlorophyllide a: C35H35N4O5Mg + H2O: H2O <-> 2-desacetyl-2-hydroxyethyl bacteriochlorophyllide a,: C35H37N4O6Mg | CCO-CYTOSOL | - | - | -
RXN-8792 | chlorophyllide a: C35H33N4O5Mg + ATP: C10H13N5O13P3 + H2O: H2O <-> 3-vinyl-bacteriochlorophyllide a: C35H35N4O5Mg + ADP: C10H12N5O10P2 + phosphate: HO4P | CCO-CYTOSOL | - | - | -

Subsystem: bacteriochlorophyll a biosynthesis